One subsystem of AGORA2 Escherichia coli EC1865, a genome-scale metabolic model of Escherichia coli EC1865, version 2.01: 132 reactions and 11 genes.

1. 10-methyl-trans-undec-2-enoyl-ACPNAD+ oxidoreductase (A-specific), EC 1.3.1.9
   10-methyl-trans-undec-2-enoyl-ACP + proton + Nicotinamide adenine dinucleotide - reduced → 10-methyl-undecanoyl-ACP + Nicotinamide adenine dinucleotide  (cytosol)
   Genes: BD95_RS11185

2. 10-methyl-undecanoyl-ACPmalonyl-[acyl-carrier-protein] C-acyltransferase (decarboxylating), EC 2.3.1.41
   10-methyl-undecanoyl-ACP + proton + Malonyl-[acyl-carrier protein] → 12-methyl-3-oxo-tridecanoyl-ACP + acyl carrier protein + Carbon dioxide  (cytosol)
   Genes: BD95_RS09085 and BD95_RS09065

3. 12-methyl-3-oxo-tridecanoyl-ACPNADP+ oxidoreductase, EC 1.1.1.100
   12-methyl-3-oxo-tridecanoyl-ACP + proton + Nicotinamide adenine dinucleotide phosphate - reduced ⇌ 12-methyl-3-hydroxy-tridecanoyl-ACP + Nicotinamide adenine dinucleotide phosphate  (cytosol)
   Genes: BD95_RS09075

4. Fatty-acyl-ACP synthase (n-C14:0ACP), reversed
   acyl carrier protein + Carbon dioxide + Water + Myristoyl-ACP (n-C14:0ACP) + 2 Nicotinamide adenine dinucleotide phosphate → Dodecanoyl-ACP (n-C12:0ACP) + 3 proton + Malonyl-[acyl-carrier protein] + 2 Nicotinamide adenine dinucleotide phosphate - reduced  (cytosol)

5. 3-oxoacyl-[acyl-carrier-protein] synthase (n-C14:0), EC 2.3.1.41
   Dodecanoyl-ACP (n-C12:0ACP) + proton + Malonyl-[acyl-carrier protein] → 3-Oxotetradecanoyl-[acyl-carrier protein] + acyl carrier protein + Carbon dioxide  (cytosol)
   Genes: (BD95_RS09065 and BD95_RS09085) or BD95_RS17910

6. 3-oxoacyl-[acyl-carrier-protein] reductase (n-C14:0), EC 1.1.1.100
   3-Oxotetradecanoyl-[acyl-carrier protein] + proton + Nicotinamide adenine dinucleotide phosphate - reduced ⇌ (R)-3-Hydroxytetradecanoyl-[acyl-carrier protein] + Nicotinamide adenine dinucleotide phosphate  (cytosol)
   Genes: BD95_RS09075

7. 3-hydroxyacyl-[acyl-carrier-protein] dehydratase (n-C14:0), EC 4.2.1.59
   (R)-3-Hydroxytetradecanoyl-[acyl-carrier protein] → Water + trans-Tetradec-2-enoyl-[acyl-carrier protein]  (cytosol)

8. enoyl-[acyl-carrier-protein] reductase (NADH) (n-C14:0), EC 1.3.1.9
   proton + Nicotinamide adenine dinucleotide - reduced + trans-Tetradec-2-enoyl-[acyl-carrier protein] → Myristoyl-ACP (n-C14:0ACP) + Nicotinamide adenine dinucleotide  (cytosol)
   Genes: BD95_RS11185

9. 3-oxoacyl-[acyl-carrier-protein] synthase (n-C16:0), EC 2.3.1.41
   proton + Malonyl-[acyl-carrier protein] + Myristoyl-ACP (n-C14:0ACP) → 3-Oxohexadecanoyl-[acyl-carrier protein] + acyl carrier protein + Carbon dioxide  (cytosol)
   Genes: (BD95_RS09085 and BD95_RS09065) or BD95_RS17910

10. 3-oxoacyl-[acyl-carrier-protein] reductase (n-C16:0), EC 1.1.1.100
   3-Oxohexadecanoyl-[acyl-carrier protein] + proton + Nicotinamide adenine dinucleotide phosphate - reduced ⇌ R-3-hydroxypalmitoyl-[acyl-carrier protein] + Nicotinamide adenine dinucleotide phosphate  (cytosol)
   Genes: BD95_RS09075

11. 3-hydroxyacyl-[acyl-carrier-protein] dehydratase (n-C16:0), EC 4.2.1.59
   R-3-hydroxypalmitoyl-[acyl-carrier protein] → Water + trans-Hexadec-2-enoyl-[acyl-carrier protein]  (cytosol)

12. enoyl-[acyl-carrier-protein] reductase (NADH) (n-C16:0), EC 1.3.1.9
   proton + Nicotinamide adenine dinucleotide - reduced + trans-Hexadec-2-enoyl-[acyl-carrier protein] → Nicotinamide adenine dinucleotide + Palmitoyl-ACP (n-C16:0ACP)  (cytosol)
   Genes: BD95_RS11185

13. 3-oxoacyl-[acyl-carrier-protein] synthase (n-C18:0), EC 2.3.1.41
   proton + Malonyl-[acyl-carrier protein] + Palmitoyl-ACP (n-C16:0ACP) → 3-Oxooctadecanoyl-[acyl-carrier protein] + acyl carrier protein + Carbon dioxide  (cytosol)
   Genes: BD95_RS09085 and BD95_RS09065

14. 3-oxoacyl-[acyl-carrier-protein] reductase (n-C18:0), EC 1.1.1.100
   3-Oxooctadecanoyl-[acyl-carrier protein] + proton + Nicotinamide adenine dinucleotide phosphate - reduced ⇌ (R)-3-Hydroxyoctadecanoyl-[acyl-carrier protein] + Nicotinamide adenine dinucleotide phosphate  (cytosol)
   Genes: BD95_RS09075

15. 3-hydroxyacyl-[acyl-carrier-protein] dehydratase (n-C18:0), EC 4.2.1.59
   (R)-3-Hydroxyoctadecanoyl-[acyl-carrier protein] → Water + trans-octadec-2-enoyl-[acyl-carrier protein]  (cytosol)

16. enoyl-[acyl-carrier-protein] reductase (NADH) (n-C18:0), EC 1.3.1.9
   proton + Nicotinamide adenine dinucleotide - reduced + trans-octadec-2-enoyl-[acyl-carrier protein] → Nicotinamide adenine dinucleotide + Octadecanoyl-ACP (n-C18:0ACP)  (cytosol)
   Genes: BD95_RS11185

17. 3-oxoacyl-[acyl-carrier-protein] synthase (n-C10:0), EC 2.3.1.41
   proton + Malonyl-[acyl-carrier protein] + Octanoyl-ACP (n-C8:0ACP) → 3-Oxodecanoyl-[acyl-carrier protein] + acyl carrier protein + Carbon dioxide  (cytosol)
   Genes: (BD95_RS09065 and BD95_RS09085) or BD95_RS17910

18. 3-oxoacyl-[acyl-carrier-protein] reductase (n-C10:0), EC 1.1.1.100
   3-Oxodecanoyl-[acyl-carrier protein] + proton + Nicotinamide adenine dinucleotide phosphate - reduced ⇌ (R)-3-Hydroxydecanoyl-[acyl-carrier protein] + Nicotinamide adenine dinucleotide phosphate  (cytosol)
   Genes: BD95_RS09075

19. 3-hydroxyacyl-[acyl-carrier-protein] dehydratase (n-C10:0), EC 4.2.1.59
   (R)-3-Hydroxydecanoyl-[acyl-carrier protein] → Water + trans-Dec-2-enoyl-[acyl-carrier protein]  (cytosol)

20. enoyl-[acyl-carrier-protein] reductase (NADH) (n-C10:0), EC 1.3.1.9
   proton + Nicotinamide adenine dinucleotide - reduced + trans-Dec-2-enoyl-[acyl-carrier protein] → Decanoyl-ACP (n-C10:0ACP) + Nicotinamide adenine dinucleotide  (cytosol)
   Genes: BD95_RS11185

21. 3-oxoacyl-[acyl-carrier-protein] synthase (n-C12:0), EC 2.3.1.41
   Decanoyl-ACP (n-C10:0ACP) + proton + Malonyl-[acyl-carrier protein] → 3-Oxododecanoyl-[acyl-carrier protein] + acyl carrier protein + Carbon dioxide  (cytosol)
   Genes: (BD95_RS09085 and BD95_RS09065) or BD95_RS17910

22. 3-oxoacyl-[acyl-carrier-protein] reductase (n-C12:0), EC 1.1.1.100
   3-Oxododecanoyl-[acyl-carrier protein] + proton + Nicotinamide adenine dinucleotide phosphate - reduced ⇌ (R)-3-Hydroxydodecanoyl-[acyl-carrier protein] + Nicotinamide adenine dinucleotide phosphate  (cytosol)
   Genes: BD95_RS09075

23. 3-hydroxyacyl-[acyl-carrier-protein] dehydratase (n-C12:0), EC 4.2.1.59
   (R)-3-Hydroxydodecanoyl-[acyl-carrier protein] → Water + trans-Dodec-2-enoyl-[acyl-carrier protein]  (cytosol)

24. enoyl-[acyl-carrier-protein] reductase (NADH) (n-C12:0), EC 1.3.1.9
   proton + Nicotinamide adenine dinucleotide - reduced + trans-Dodec-2-enoyl-[acyl-carrier protein] → Dodecanoyl-ACP (n-C12:0ACP) + Nicotinamide adenine dinucleotide  (cytosol)
   Genes: BD95_RS11185

25. 10-methyl-dodecanoyl-ACPmalonyl-[acyl-carrier-protein] C-acyltransferase (decarboxylating), EC 2.3.1.41
   10-methyl-dodecanoyl-ACP + proton + Malonyl-[acyl-carrier protein] → 12-methyl-3-oxo-tetra-decanoyl-ACP + acyl carrier protein + Carbon dioxide  (cytosol)
   Genes: BD95_RS09085 and BD95_RS09065

26. 12-methyl-3-oxo-tetra-decanoyl-ACPNADP+ oxidoreductase, EC 1.1.1.100
   12-methyl-3-oxo-tetra-decanoyl-ACP + proton + Nicotinamide adenine dinucleotide phosphate - reduced ⇌ 12-methyl-3-hydroxy-tetra-decanoyl-ACP + Nicotinamide adenine dinucleotide phosphate  (cytosol)
   Genes: BD95_RS09075

27. 12-methyl-3-hydroxy-tetra-decanoyl-ACP hydro-lyase, EC 4.2.1.59
   12-methyl-3-hydroxy-tetra-decanoyl-ACP → 12-methyl-trans-tetra-dec-2-enoyl-ACP + Water  (cytosol)

28. 12-methyl-trans-tetra-dec-2-enoyl-ACPNAD+ oxidoreductase (A-specific), EC 1.3.1.9
   12-methyl-trans-tetra-dec-2-enoyl-ACP + proton + Nicotinamide adenine dinucleotide - reduced → 12-methyl-tetra-decanoyl-ACP + Nicotinamide adenine dinucleotide  (cytosol)
   Genes: BD95_RS11185

29. 12-methyl-tetra-decanoyl-ACPmalonyl-[acyl-carrier-protein] C-acyltransferase (decarboxylating), EC 2.3.1.41
   12-methyl-tetra-decanoyl-ACP + proton + Malonyl-[acyl-carrier protein] → 14-methyl-3-oxo-hexa-decanoyl-ACP + acyl carrier protein + Carbon dioxide  (cytosol)
   Genes: BD95_RS09065 and BD95_RS09085

30. 14-methyl-3-oxo-hexa-decanoyl-ACPNADP+ oxidoreductase, EC 1.1.1.100
   14-methyl-3-oxo-hexa-decanoyl-ACP + proton + Nicotinamide adenine dinucleotide phosphate - reduced ⇌ 14-methyl-3-hydroxy-hexa-decanoyl-ACP + Nicotinamide adenine dinucleotide phosphate  (cytosol)
   Genes: BD95_RS09075

31. 14-methyl-3-hydroxy-hexa-decanoyl-ACP hydro-lyase, EC 4.2.1.59
   14-methyl-3-hydroxy-hexa-decanoyl-ACP → 14-methyl-trans-hexa-dec-2-enoyl-ACP + Water  (cytosol)

32. 14-methyl-trans-hexa-dec-2-enoyl-ACPNAD+ oxidoreductase (A-specific), EC 1.3.1.9
   14-methyl-trans-hexa-dec-2-enoyl-ACP + proton + Nicotinamide adenine dinucleotide - reduced → 14-methyl-hexa-decanoyl-ACP + Nicotinamide adenine dinucleotide  (cytosol)
   Genes: BD95_RS11185

33. 11-methyl-dodecanoyl-ACPmalonyl-[acyl-carrier-protein] C-acyltransferase (decarboxylating), EC 2.3.1.41
   11-methyl-dodecanoyl-ACP + proton + Malonyl-[acyl-carrier protein] → 13-methyl-3-oxo-tetra-decanoyl-ACP + acyl carrier protein + Carbon dioxide  (cytosol)
   Genes: BD95_RS09065 and BD95_RS09085

34. 13-methyl-3-oxo-tetra-decanoyl-ACPNADP+ oxidoreductase, EC 1.1.1.100
   13-methyl-3-oxo-tetra-decanoyl-ACP + proton + Nicotinamide adenine dinucleotide phosphate - reduced ⇌ 13-methyl-3-hydroxy-tetra-decanoyl-ACP + Nicotinamide adenine dinucleotide phosphate  (cytosol)
   Genes: BD95_RS09075

35. 13-methyl-3-hydroxy-tetra-decanoyl-ACP hydro-lyase, EC 4.2.1.59
   13-methyl-3-hydroxy-tetra-decanoyl-ACP → 13-methyl-trans-tetra-dec-2-enoyl-ACP + Water  (cytosol)

36. 13-methyl-trans-tetra-dec-2-enoyl-ACPNAD+ oxidoreductase (A-specific), EC 1.3.1.9
   13-methyl-trans-tetra-dec-2-enoyl-ACP + proton + Nicotinamide adenine dinucleotide - reduced → 13-methyl-tetra-decanoyl-ACP + Nicotinamide adenine dinucleotide  (cytosol)
   Genes: BD95_RS11185

37. 13-methyl-tetra-decanoyl-ACPmalonyl-[acyl-carrier-protein] C-acyltransferase (decarboxylating), EC 2.3.1.41
   13-methyl-tetra-decanoyl-ACP + proton + Malonyl-[acyl-carrier protein] → 15-methyl-3-oxo-hexa-decanoyl-ACP + acyl carrier protein + Carbon dioxide  (cytosol)
   Genes: BD95_RS09065 and BD95_RS09085

38. 15-methyl-3-oxo-hexa-decanoyl-ACPNADP+ oxidoreductase, EC 1.1.1.100
   15-methyl-3-oxo-hexa-decanoyl-ACP + proton + Nicotinamide adenine dinucleotide phosphate - reduced ⇌ 15-methyl-3-hydroxy-hexa-decanoyl-ACP + Nicotinamide adenine dinucleotide phosphate  (cytosol)
   Genes: BD95_RS09075

39. 15-methyl-3-hydroxy-hexa-decanoyl-ACP hydro-lyase, EC 4.2.1.59
   15-methyl-3-hydroxy-hexa-decanoyl-ACP → 15-methyl-trans-hexa-dec-2-enoyl-ACP + Water  (cytosol)

40. 15-methyl-trans-hexa-dec-2-enoyl-ACPNAD+ oxidoreductase (A-specific), EC 1.3.1.9
   15-methyl-trans-hexa-dec-2-enoyl-ACP + proton + Nicotinamide adenine dinucleotide - reduced → 15-methyl-hexa-decanoyl-ACP + Nicotinamide adenine dinucleotide  (cytosol)
   Genes: BD95_RS11185

41. 12-methyl-tridecanoyl-ACPmalonyl-[acyl-carrier-protein] C-acyltransferase (decarboxylating), EC 2.3.1.41
   12-methyl-tridecanoyl-ACP + proton + Malonyl-[acyl-carrier protein] → 14-methyl-3-oxo-pentadecanoyl-ACP + acyl carrier protein + Carbon dioxide  (cytosol)
   Genes: BD95_RS09085 and BD95_RS09065

42. 14-methyl-3-oxo-pentadecanoyl-ACPNADP+ oxidoreductase, EC 1.1.1.100
   14-methyl-3-oxo-pentadecanoyl-ACP + proton + Nicotinamide adenine dinucleotide phosphate - reduced ⇌ 14-methyl-3-hydroxy-pentadecanoyl-ACP + Nicotinamide adenine dinucleotide phosphate  (cytosol)
   Genes: BD95_RS09075

43. 2-methylpropionyl-ACPmalonyl-[acyl-carrier-protein] C-acyltransferase (decarboxylating), EC 2.3.1.41
   2-methylpropionyl-ACP,isobutyryl-ACP + proton + Malonyl-[acyl-carrier protein] → 4-methyl-3-oxo-pentanoyl-ACP + acyl carrier protein + Carbon dioxide  (cytosol)
   Genes: BD95_RS09065 and BD95_RS09085

44. 4-methyl-3-oxo-pentanoyl-ACPNADP+ oxidoreductase, EC 1.1.1.100
   4-methyl-3-oxo-pentanoyl-ACP + proton + Nicotinamide adenine dinucleotide phosphate - reduced ⇌ 4-methyl-3-hydroxy-pentanoyl-ACP + Nicotinamide adenine dinucleotide phosphate  (cytosol)
   Genes: BD95_RS09075

45. 3-methylbutanoyl-ACPmalonyl-[acyl-carrier-protein] C-acyltransferase (decarboxylating), EC 2.3.1.41
   3-methylbutanoyl-ACP,isovaleryl-ACP + proton + Malonyl-[acyl-carrier protein] → 5-methyl-3-oxo-hexanoyl-ACP + acyl carrier protein + Carbon dioxide  (cytosol)
   Genes: BD95_RS09085 and BD95_RS09065

46. 5-methyl-3-oxo-hexanoyl-ACPNADP+ oxidoreductase, EC 1.1.1.100
   5-methyl-3-oxo-hexanoyl-ACP + proton + Nicotinamide adenine dinucleotide phosphate - reduced ⇌ 5-methyl-3-hydroxy-hexanoyl-ACP + Nicotinamide adenine dinucleotide phosphate  (cytosol)
   Genes: BD95_RS09075

47. 5-methyl-3-hydroxy-hexanoyl-ACP hydro-lyase, EC 4.2.1.59
   5-methyl-3-hydroxy-hexanoyl-ACP → 5-methyl-trans-hex-2-enoyl-ACP + Water  (cytosol)

48. 5-methyl-trans-hex-2-enoyl-ACPNAD+ oxidoreductase (A-specific), EC 1.3.1.9
   5-methyl-trans-hex-2-enoyl-ACP + proton + Nicotinamide adenine dinucleotide - reduced → 5-methyl-hexanoyl-ACP + Nicotinamide adenine dinucleotide  (cytosol)
   Genes: BD95_RS11185

49. 5-methyl-hexanoyl-ACPmalonyl-[acyl-carrier-protein] C-acyltransferase (decarboxylating), EC 2.3.1.41
   5-methyl-hexanoyl-ACP + proton + Malonyl-[acyl-carrier protein] → 7-methyl-3-oxo-octanoyl-ACP + acyl carrier protein + Carbon dioxide  (cytosol)
   Genes: BD95_RS09085 and BD95_RS09065

50. 7-methyl-3-oxo-octanoyl-ACPNADP+ oxidoreductase, EC 1.1.1.100
   7-methyl-3-oxo-octanoyl-ACP + proton + Nicotinamide adenine dinucleotide phosphate - reduced ⇌ 7-methyl-3-hydroxy-octanoyl-ACP + Nicotinamide adenine dinucleotide phosphate  (cytosol)
   Genes: BD95_RS09075

51. 7-methyl-3-hydroxy-octanoyl-ACP hydro-lyase, EC 4.2.1.59
   7-methyl-3-hydroxy-octanoyl-ACP → 7-methyl-trans-oct-2-enoyl-ACP + Water  (cytosol)

52. 7-methyl-trans-oct-2-enoyl-ACPNAD+ oxidoreductase (A-specific), EC 1.3.1.9
   7-methyl-trans-oct-2-enoyl-ACP + proton + Nicotinamide adenine dinucleotide - reduced → 7-methyl-octanoyl-ACP + Nicotinamide adenine dinucleotide  (cytosol)
   Genes: BD95_RS11185

53. 7-methyl-octanoyl-ACPmalonyl-[acyl-carrier-protein] C-acyltransferase (decarboxylating), EC 2.3.1.41
   7-methyl-octanoyl-ACP + proton + Malonyl-[acyl-carrier protein] → 9-methyl-3-oxo-decanoyl-ACP + acyl carrier protein + Carbon dioxide  (cytosol)
   Genes: BD95_RS09065 and BD95_RS09085

54. 9-methyl-3-oxo-decanoyl-ACPNADP+ oxidoreductase, EC 1.1.1.100
   9-methyl-3-oxo-decanoyl-ACP + proton + Nicotinamide adenine dinucleotide phosphate - reduced ⇌ 9-methyl-3-hydroxy-decanoyl-ACP + Nicotinamide adenine dinucleotide phosphate  (cytosol)
   Genes: BD95_RS09075

55. 9-methyl-3-hydroxy-decanoyl-ACP hydro-lyase, EC 4.2.1.59
   9-methyl-3-hydroxy-decanoyl-ACP → 9-methyl-trans-dec-2-enoyl-ACP + Water  (cytosol)

56. 9-methyl-trans-dec-2-enoyl-ACPNAD+ oxidoreductase (A-specific), EC 1.3.1.9
   9-methyl-trans-dec-2-enoyl-ACP + proton + Nicotinamide adenine dinucleotide - reduced → 9-methyl-decanoyl-ACP + Nicotinamide adenine dinucleotide  (cytosol)
   Genes: BD95_RS11185

57. 9-methyl-decanoyl-ACPmalonyl-[acyl-carrier-protein] C-acyltransferase (decarboxylating), EC 2.3.1.41
   9-methyl-decanoyl-ACP + proton + Malonyl-[acyl-carrier protein] → 11-methyl-3-oxo-dodecanoyl-ACP + acyl carrier protein + Carbon dioxide  (cytosol)
   Genes: BD95_RS09065 and BD95_RS09085

58. 11-methyl-3-oxo-dodecanoyl-ACPNADP+ oxidoreductase, EC 1.1.1.100
   11-methyl-3-oxo-dodecanoyl-ACP + proton + Nicotinamide adenine dinucleotide phosphate - reduced ⇌ 11-methyl-3-hydroxy-dodecanoyl-ACP + Nicotinamide adenine dinucleotide phosphate  (cytosol)
   Genes: BD95_RS09075

59. 11-methyl-3-hydroxy-dodecanoyl-ACP hydro-lyase, EC 4.2.1.59
   11-methyl-3-hydroxy-dodecanoyl-ACP → 11-methyl-trans-dodec-2-enoyl-ACP + Water  (cytosol)

60. 11-methyl-trans-dodec-2-enoyl-ACPNAD+ oxidoreductase (A-specific), EC 1.3.1.9
   11-methyl-trans-dodec-2-enoyl-ACP + proton + Nicotinamide adenine dinucleotide - reduced → 11-methyl-dodecanoyl-ACP + Nicotinamide adenine dinucleotide  (cytosol)
   Genes: BD95_RS11185

61. 4-methyl-3-oxo-hexanoyl-ACPmalonyl-[acyl-carrier-protein] C-acyltransferase (decarboxylating), EC 2.3.1.41
   2-methylbutanoyl-ACP,2-methylbutyryl-ACP + proton + Malonyl-[acyl-carrier protein] → 4-methyl-3-oxo-hexanoyl-ACP + acyl carrier protein + Carbon dioxide  (cytosol)
   Genes: BD95_RS09065 and BD95_RS09085

62. 4-methyl-3-oxo-hexanoyl-ACPNADP+ oxidoreductase, EC 1.1.1.100
   4-methyl-3-oxo-hexanoyl-ACP + proton + Nicotinamide adenine dinucleotide phosphate - reduced ⇌ 4-methyl-3-hydroxy-hexanoyl-ACP + Nicotinamide adenine dinucleotide phosphate  (cytosol)
   Genes: BD95_RS09075

63. 4-methyl-3-hydroxy-hexanoyl-ACP hydro-lyase, EC 4.2.1.59
   4-methyl-3-hydroxy-hexanoyl-ACP → 4-methyl-trans-hex-2-enoyl-ACP + Water  (cytosol)

64. 4-methyl-trans-hex-2-enoyl-ACPNAD+ oxidoreductase (A-specific), EC 1.3.1.9
   4-methyl-trans-hex-2-enoyl-ACP + proton + Nicotinamide adenine dinucleotide - reduced → 4-methyl-hexanoyl-ACP + Nicotinamide adenine dinucleotide  (cytosol)
   Genes: BD95_RS11185

65. 4-methyl-hexanoyl-ACPmalonyl-[acyl-carrier-protein] C-acyltransferase (decarboxylating), EC 2.3.1.41
   4-methyl-hexanoyl-ACP + proton + Malonyl-[acyl-carrier protein] → 6-methyl-3-oxo-octanoyl-ACP + acyl carrier protein + Carbon dioxide  (cytosol)
   Genes: BD95_RS09065 and BD95_RS09085

66. 6-methyl-3-oxo-octanoyl-ACPNADP+ oxidoreductase, EC 1.1.1.100
   6-methyl-3-oxo-octanoyl-ACP + proton + Nicotinamide adenine dinucleotide phosphate - reduced ⇌ 6-methyl-3-hydroxy-octanoyl-ACP + Nicotinamide adenine dinucleotide phosphate  (cytosol)
   Genes: BD95_RS09075

67. 6-methyl-3-hydroxy-octanoyl-ACP hydro-lyase, EC 4.2.1.59
   6-methyl-3-hydroxy-octanoyl-ACP → 6-methyl-trans-oct-2-enoyl-ACP + Water  (cytosol)

68. 6-methyl-trans-oct-2-enoyl-ACPNAD+ oxidoreductase (A-specific), EC 1.3.1.9
   6-methyl-trans-oct-2-enoyl-ACP + proton + Nicotinamide adenine dinucleotide - reduced → 6-methyl-octanoyl-ACP + Nicotinamide adenine dinucleotide  (cytosol)
   Genes: BD95_RS11185

69. 6-methyl-octanoyl-ACPmalonyl-[acyl-carrier-protein] C-acyltransferase (decarboxylating), EC 2.3.1.41
   6-methyl-octanoyl-ACP + proton + Malonyl-[acyl-carrier protein] → 8-methyl-3-oxo-decanoyl-ACP + acyl carrier protein + Carbon dioxide  (cytosol)
   Genes: BD95_RS09065 and BD95_RS09085

70. 8-methyl-3-oxo-decanoyl-ACPNADP+ oxidoreductase, EC 1.1.1.100
   8-methyl-3-oxo-decanoyl-ACP + proton + Nicotinamide adenine dinucleotide phosphate - reduced ⇌ 8-methyl-3-hydroxy-decanoyl-ACP + Nicotinamide adenine dinucleotide phosphate  (cytosol)
   Genes: BD95_RS09075

71. 8-methyl-3-hydroxy-decanoyl-ACP hydro-lyase, EC 4.2.1.59
   8-methyl-3-hydroxy-decanoyl-ACP → 8-methyl-trans-dec-2-enoyl-ACP + Water  (cytosol)

72. 8-methyl-trans-dec-2-enoyl-ACPNAD+ oxidoreductase (A-specific), EC 1.3.1.9
   8-methyl-trans-dec-2-enoyl-ACP + proton + Nicotinamide adenine dinucleotide - reduced → 8-methyl-decanoyl-ACP + Nicotinamide adenine dinucleotide  (cytosol)
   Genes: BD95_RS11185

73. 8-methyl-decanoyl-ACPmalonyl-[acyl-carrier-protein] C-acyltransferase (decarboxylating), EC 2.3.1.41
   8-methyl-decanoyl-ACP + proton + Malonyl-[acyl-carrier protein] → 10-methyl-3-oxo-dodecanoyl-ACP + acyl carrier protein + Carbon dioxide  (cytosol)
   Genes: BD95_RS09085 and BD95_RS09065

74. 10-methyl-3-oxo-dodecanoyl-ACPNADP+ oxidoreductase, EC 1.1.1.100
   10-methyl-3-oxo-dodecanoyl-ACP + proton + Nicotinamide adenine dinucleotide phosphate - reduced ⇌ 10-methyl-3-hydroxy-dodecanoyl-ACP + Nicotinamide adenine dinucleotide phosphate  (cytosol)
   Genes: BD95_RS09075

75. 10-methyl-3-hydroxy-dodecanoyl-ACP hydro-lyase, EC 4.2.1.59
   10-methyl-3-hydroxy-dodecanoyl-ACP → 10-methyl-trans-dodec-2-enoyl-ACP + Water  (cytosol)

76. 10-methyl-trans-dodec-2-enoyl-ACPNAD+ oxidoreductase (A-specific), EC 1.3.1.9
   10-methyl-trans-dodec-2-enoyl-ACP + proton + Nicotinamide adenine dinucleotide - reduced → 10-methyl-dodecanoyl-ACP + Nicotinamide adenine dinucleotide  (cytosol)
   Genes: BD95_RS11185

77. 4-methyl-pentanoyl-ACPmalonyl-[acyl-carrier-protein] C-acyltransferase (decarboxylating), EC 2.3.1.41
   4-methyl-pentanoyl-ACP + proton + Malonyl-[acyl-carrier protein] → 6-methyl-3-oxo-heptanoyl-ACP + acyl carrier protein + Carbon dioxide  (cytosol)
   Genes: BD95_RS09065 and BD95_RS09085

78. 6-methyl-3-oxo-heptanoyl-ACPNADP+ oxidoreductase, EC 1.1.1.100
   6-methyl-3-oxo-heptanoyl-ACP + proton + Nicotinamide adenine dinucleotide phosphate - reduced ⇌ 6-methyl-3-hydroxy-heptanoyl-ACP + Nicotinamide adenine dinucleotide phosphate  (cytosol)
   Genes: BD95_RS09075

79. 3-oxoacyl-[acyl-carrier-protein] synthase (n-C6:0), EC 2.3.1.41
   Butyryl-ACP (n-C4:0ACP) + proton + Malonyl-[acyl-carrier protein] → 3-Oxohexanoyl-[acyl-carrier protein] + acyl carrier protein + Carbon dioxide  (cytosol)
   Genes: (BD95_RS09065 and BD95_RS09085) or BD95_RS17910

80. 3-oxoacyl-[acyl-carrier-protein] reductase (n-C6:0), EC 1.1.1.100
   3-Oxohexanoyl-[acyl-carrier protein] + proton + Nicotinamide adenine dinucleotide phosphate - reduced ⇌ (R)-3-Hydroxyhexanoyl-[acyl-carrier protein] + Nicotinamide adenine dinucleotide phosphate  (cytosol)
   Genes: BD95_RS09075

81. 3-hydroxyacyl-[acyl-carrier-protein] dehydratase (n-C6:0), EC 4.2.1.59
   (R)-3-Hydroxyhexanoyl-[acyl-carrier protein] → Water + trans-Hex-2-enoyl-[acyl-carrier protein]  (cytosol)

82. enoyl-[acyl-carrier-protein] reductase (NADH) (n-C6:0), EC 1.3.1.9
   proton + Nicotinamide adenine dinucleotide - reduced + trans-Hex-2-enoyl-[acyl-carrier protein] → Hexanoyl-ACP (n-C6:0ACP) + Nicotinamide adenine dinucleotide  (cytosol)
   Genes: BD95_RS11185

83. 3-oxoacyl-[acyl-carrier-protein] synthase (n-C8:0), EC 2.3.1.41
   proton + Hexanoyl-ACP (n-C6:0ACP) + Malonyl-[acyl-carrier protein] → 3-Oxooctanoyl-[acyl-carrier protein] + acyl carrier protein + Carbon dioxide  (cytosol)
   Genes: (BD95_RS09085 and BD95_RS09065) or BD95_RS17910

84. 3-oxoacyl-[acyl-carrier-protein] reductase (n-C8:0), EC 1.1.1.100
   3-Oxooctanoyl-[acyl-carrier protein] + proton + Nicotinamide adenine dinucleotide phosphate - reduced ⇌ (R)-3-Hydroxyoctanoyl-[acyl-carrier protein] + Nicotinamide adenine dinucleotide phosphate  (cytosol)
   Genes: BD95_RS09075

85. 3-hydroxyacyl-[acyl-carrier-protein] dehydratase (n-C8:0), EC 4.2.1.59
   (R)-3-Hydroxyoctanoyl-[acyl-carrier protein] → Water + trans-Oct-2-enoyl-[acyl-carrier protein]  (cytosol)

86. enoyl-[acyl-carrier-protein] reductase (NADH) (n-C8:0), EC 1.3.1.9
   proton + Nicotinamide adenine dinucleotide - reduced + trans-Oct-2-enoyl-[acyl-carrier protein] → Nicotinamide adenine dinucleotide + Octanoyl-ACP (n-C8:0ACP)  (cytosol)
   Genes: BD95_RS11185

87. 6-methyl-heptanoyl-ACPmalonyl-[acyl-carrier-protein] C-acyltransferase (decarboxylating), EC 2.3.1.41
   6-methyl-heptanoyl-ACP + proton + Malonyl-[acyl-carrier protein] → 8-methyl-3-oxo-nonanoyl-ACP + acyl carrier protein + Carbon dioxide  (cytosol)
   Genes: BD95_RS09065 and BD95_RS09085

88. 8-methyl-3-oxo-nonanoyl-ACPNADP+ oxidoreductase, EC 1.1.1.100
   8-methyl-3-oxo-nonanoyl-ACP + proton + Nicotinamide adenine dinucleotide phosphate - reduced ⇌ 8-methyl-3-hydroxy-nonanoyl-ACP + Nicotinamide adenine dinucleotide phosphate  (cytosol)
   Genes: BD95_RS09075

89. 8-methyl-nonanoyl-ACPmalonyl-[acyl-carrier-protein] C-acyltransferase (decarboxylating), EC 2.3.1.41
   8-methyl-nonanoyl-ACP + proton + Malonyl-[acyl-carrier protein] → 10-methyl-3-oxo-undecanoyl-ACP + acyl carrier protein + Carbon dioxide  (cytosol)
   Genes: BD95_RS09085 and BD95_RS09065

90. 10-methyl-3-oxo-undecanoyl-ACPNADP+ oxidoreductase, EC 1.1.1.100
   10-methyl-3-oxo-undecanoyl-ACP + proton + Nicotinamide adenine dinucleotide phosphate - reduced ⇌ 10-methyl-3-hydroxy-undecanoyl-ACP + Nicotinamide adenine dinucleotide phosphate  (cytosol)
   Genes: BD95_RS09075

91. beta-ketoacyl-ACP synthase, EC 2.3.1.41
   Acetyl-ACP + proton + Malonyl-[acyl-carrier protein] → acyl carrier protein + Acetoacetyl-ACP + Carbon dioxide  (cytosol)
   Genes: (BD95_RS09065 and BD95_RS09085) or BD95_RS17910

92. 3-oxoacyl-[acyl-carrier-protein] reductase (n-C4:0), EC 1.1.1.100
   Acetoacetyl-ACP + proton + Nicotinamide adenine dinucleotide phosphate - reduced ⇌ (3R)-3-Hydroxyacyl-[acyl-carrier protein] + Nicotinamide adenine dinucleotide phosphate  (cytosol)
   Genes: BD95_RS09075

93. 3-hydroxyacyl-[acyl-carrier-protein] dehydratase (n-C4:0), EC 4.2.1.59
   (3R)-3-Hydroxyacyl-[acyl-carrier protein] → But-2-enoyl-[acyl-carrier protein] + Water  (cytosol)

94. enoyl-[acyl-carrier-protein] reductase (NADH) (n-C4:0), EC 1.3.1.9
   But-2-enoyl-[acyl-carrier protein] + proton + Nicotinamide adenine dinucleotide - reduced → Butyryl-ACP (n-C4:0ACP) + Nicotinamide adenine dinucleotide  (cytosol)
   Genes: BD95_RS11185

95. 12-methyl-trans-tridec-2-enoyl-ACPNAD+ oxidoreductase (A-specific), EC 1.3.1.9
   12-methyl-trans-tridec-2-enoyl-ACP + proton + Nicotinamide adenine dinucleotide - reduced → 12-methyl-tridecanoyl-ACP + Nicotinamide adenine dinucleotide  (cytosol)
   Genes: BD95_RS11185

96. 14-methyl-trans-pentadec-2-enoyl-ACPNAD+ oxidoreductase (A-specific), EC 1.3.1.9
   14-methyl-trans-pentadec-2-enoyl-ACP + proton + Nicotinamide adenine dinucleotide - reduced → 14-methyl-pentadecanoyl-ACP + Nicotinamide adenine dinucleotide  (cytosol)
   Genes: BD95_RS11185

97. 4-methyl-trans-pent-2-enoyl-ACPNAD+ oxidoreductase (A-specific), EC 1.3.1.9
   4-methyl-trans-pent-2-enoyl-ACP + proton + Nicotinamide adenine dinucleotide - reduced → 4-methyl-pentanoyl-ACP + Nicotinamide adenine dinucleotide  (cytosol)
   Genes: BD95_RS11185

98. 6-methyl-trans-hept-2-enoyl-ACPNAD+ oxidoreductase (A-specific), EC 1.3.1.9
   6-methyl-trans-hept-2-enoyl-ACP + proton + Nicotinamide adenine dinucleotide - reduced → 6-methyl-heptanoyl-ACP + Nicotinamide adenine dinucleotide  (cytosol)
   Genes: BD95_RS11185

99. 8-methyl-trans-non-2-enoyl-ACPNAD+ oxidoreductase (A-specific), EC 1.3.1.9
   8-methyl-trans-non-2-enoyl-ACP + proton + Nicotinamide adenine dinucleotide - reduced → 8-methyl-nonanoyl-ACP + Nicotinamide adenine dinucleotide  (cytosol)
   Genes: BD95_RS11185

100. 3-hydroxyacyl-CoA dehydratase (3-hydroxyisobutyryl-CoA), EC 4.2.1.17
   2-Methylprop-2-enoyl-CoA + Water → (S)-3-Hydroxyisobutyryl-CoA  (cytosol)
   Genes: BD95_RS26685 or BD95_RS17995

101. 2-Methylprop-2-enoyl-CoA (2-Methylbut-2-enoyl-CoA), EC 4.2.1.17
   2-methylcrotonoyl-CoA(4-) + Water ⇌ (2S,3S)-3-hydroxy-2-methylbutanoyl-CoA(4-)  (cytosol)
   Genes: BD95_RS17995 or BD95_RS26685

102. 3-hydroxyacyl-CoA dehydrogenase (2-Methylacetoacetyl-CoA), EC 1.1.1.35
   (2S,3S)-3-hydroxy-2-methylbutanoyl-CoA(4-) + Nicotinamide adenine dinucleotide ⇌ 2-methylacetoacetyl-CoA(4-) + proton + Nicotinamide adenine dinucleotide - reduced  (cytosol)
   Genes: (unknown gene and (BD95_RS17995 or BD95_RS26685)) or (BD95_RS26685 or BD95_RS17995)

103. Fatty-Acid- Coenzyme A Ligase (Tetradecanoate), EC 6.2.1.3
   ATP + Coenzyme A + tetradecanoate (n-C14:0) → AMP + Diphosphate + Tetradecanoyl-CoA (n-C14:0CoA)  (cytosol)
   Genes: BD95_RS14210 or WP_000954315.1

104. C160 Fatty Acid Activation, EC 6.2.1.3
   ATP + Coenzyme A + Hexadecanoate (n-C16:0) → AMP + Palmitoyl-CoA (n-C16:0CoA) + Diphosphate  (cytosol)
   Genes: WP_000954315.1 or BD95_RS14210

105. Fatty-Acid- Coenzyme A Ligase (Hexadecenoate)
   ATP + Coenzyme A + Hexadecenoate (n-C16:1) ⇌ AMP + Hexadecenoyl-CoA (n-C16:1CoA) + Diphosphate  (cytosol)
   Genes: WP_000954315.1 or BD95_RS14210

106. C180 Fatty Acid Activation, EC 6.2.1.3
   ATP + Coenzyme A + octadecanoate (n-C18:0) → AMP + Diphosphate + Stearoyl-CoA (n-C18:0CoA)  (cytosol)
   Genes: BD95_RS14210 or WP_000954315.1

107. C181 Fatty Acid Activation, EC 6.2.1.3
   ATP + Coenzyme A + octadecenoate (n-C18:1) → AMP + Octadecenoyl-CoA (n-C18:1CoA) + Diphosphate  (cytosol)
   Genes: WP_000954315.1 or BD95_RS14210

108. fatty-acid--CoA ligase (ANTEISO15), EC 6.2.1.3
   ATP + Coenzyme A + Fatty acid (Anteiso-C15:0) ⇌ fa4coa,Anteiso-C15:0 CoA Anteisopentadecanoyl-CoA + AMP + Diphosphate  (cytosol)
   Genes: BD95_RS14210 or WP_000954315.1

109. fatty-acid--CoA ligase (ANTEISO17), EC 6.2.1.3
   ATP + Coenzyme A + Fatty acid (Anteiso-C17:0) ⇌ fa12coa,Anteiso-C17:0 CoA Anteisoheptadecanoyl-CoA + AMP + Diphosphate  (cytosol)
   Genes: WP_000954315.1 or BD95_RS14210

110. fatty-acid--CoA ligase (ISO14), EC 6.2.1.3
   ATP + Coenzyme A + Fatty acid (Iso-C14:0) ⇌ AMP + fa1coa,Iso-C14:0 CoA Isotetradecanoyl-CoA + Diphosphate  (cytosol)
   Genes: BD95_RS14210 or WP_000954315.1

111. fatty-acid--CoA ligase (ISO15), EC 6.2.1.3
   ATP + Coenzyme A + Fatty acid (Iso-C15:0) ⇌ AMP + fa3coa,Iso-C15:0 CoA Isopentadecanoyl-CoA + Diphosphate  (cytosol)
   Genes: WP_000954315.1 or BD95_RS14210

112. fatty-acid--CoA ligase (ISO16), EC 6.2.1.3
   ATP + Coenzyme A + Fatty acid (iso-C16:0) ⇌ AMP + fa6coa,Iso-C16:0 CoA Isohexadecanoyl-CoA + Diphosphate  (cytosol)
   Genes: BD95_RS14210 or WP_000954315.1

113. fatty-acid--CoA ligase (ISO17), EC 6.2.1.3
   ATP + Coenzyme A + Fatty acid (Iso-C17:0) ⇌ AMP + fa11coa, Iso-C17:0 CoA Isoheptadecanoyl-CoA + Diphosphate  (cytosol)
   Genes: BD95_RS14210 or WP_000954315.1

114. 3-hydroxyacyl-CoA dehydrogenase (acetoacetyl-CoA), EC 1.1.1.35
   Acetoacetyl-CoA + proton + Nicotinamide adenine dinucleotide - reduced ⇌ (S)-3-hydroxybutanoyl-CoA(4-) + Nicotinamide adenine dinucleotide  (cytosol)
   Genes: (unknown gene and (BD95_RS17995 or BD95_RS26685)) or (BD95_RS17995 or BD95_RS26685)

115. 3-hydroxyacyl-CoA dehydratase (3-hydroxybutanoyl-CoA), EC 4.2.1.17
   (S)-3-hydroxybutanoyl-CoA(4-) ⇌ crotonoyl-CoA(4-) + Water  (cytosol)
   Genes: BD95_RS17995 or BD95_RS26685

116. 3-hydroxyacyl-CoA dehydrogenase (3-oxohexanoyl-CoA), EC 1.1.1.35
   3-Oxohexanoyl-CoA + proton + Nicotinamide adenine dinucleotide - reduced ⇌ (S)-3-Hydroxyhexanoyl-CoA + Nicotinamide adenine dinucleotide  (cytosol)
   Genes: ((BD95_RS17995 or BD95_RS26685) and unknown gene) or (BD95_RS26685 or BD95_RS17995)

117. 3-hydroxyacyl-CoA dehydrogenase (3-oxooctanoyl-CoA), EC 1.1.1.35
   3-Oxooctanoyl-CoA + proton + Nicotinamide adenine dinucleotide - reduced ⇌ (S)-3-Hydroxyoctanoyl-CoA + Nicotinamide adenine dinucleotide  (cytosol)
   Genes: (unknown gene and (BD95_RS26685 or BD95_RS17995)) or (BD95_RS17995 or BD95_RS26685)

118. 3-hydroxyacyl-CoA dehydratase (3-hydroxyoctanoyl-CoA), EC 4.2.1.17
   (S)-3-Hydroxyoctanoyl-CoA ⇌ Water + trans-Oct-2-enoyl-CoA  (cytosol)
   Genes: BD95_RS17995 or BD95_RS26685

119. 3-hydroxyacyl-CoA dehydrogenase (3-oxodecanoyl-CoA), EC 1.1.1.35
   3-Oxodecanoyl-CoA + proton + Nicotinamide adenine dinucleotide - reduced ⇌ (S)-3-Hydroxydecanoyl-CoA + Nicotinamide adenine dinucleotide  (cytosol)
   Genes: ((BD95_RS17995 or BD95_RS26685) and unknown gene) or (BD95_RS17995 or BD95_RS26685)

120. 3-hydroxyacyl-CoA dehydratase (3-hydroxydecanoyl-CoA), EC 4.2.1.17
   (S)-3-Hydroxydecanoyl-CoA ⇌ trans-Dec-2-enoyl-CoA + Water  (cytosol)
   Genes: BD95_RS17995 or BD95_RS26685

121. 3-hydroxyacyl-CoA dehydrogenase (3-oxododecanoyl-CoA), EC 1.1.1.35
   3-Oxododecanoyl-CoA + proton + Nicotinamide adenine dinucleotide - reduced ⇌ (S)-3-Hydroxydodecanoyl-CoA + Nicotinamide adenine dinucleotide  (cytosol)
   Genes: ((BD95_RS26685 or BD95_RS17995) and unknown gene) or (BD95_RS17995 or BD95_RS26685)

122. 3-hydroxyacyl-CoA dehydratase (3-hydroxydodecanoyl-CoA), EC 4.2.1.17
   (S)-3-Hydroxydodecanoyl-CoA ⇌ trans-Dodec-2-enoyl-CoA + Water  (cytosol)
   Genes: BD95_RS17995 or BD95_RS26685

123. 3-hydroxyacyl-CoA dehydrogenase (3-oxotetradecanoyl-CoA), EC 1.1.1.35
   3-Oxotetradecanoyl-CoA + proton + Nicotinamide adenine dinucleotide - reduced ⇌ (S)-3-Hydroxytetradecanoyl-CoA + Nicotinamide adenine dinucleotide  (cytosol)
   Genes: ((BD95_RS26685 or BD95_RS17995) and unknown gene) or (BD95_RS26685 or BD95_RS17995)

124. 3-hydroxyacyl-CoA dehydratase (3-hydroxytetradecanoyl-CoA), EC 4.2.1.17
   (S)-3-Hydroxytetradecanoyl-CoA ⇌ Water + trans-Tetradec-2-enoyl-CoA  (cytosol)
   Genes: BD95_RS26685 or BD95_RS17995

125. 3-hydroxyacyl-CoA dehydrogenase (3-oxohexadecanoyl-CoA), EC 1.1.1.35
   3-oxopalmitoyl-CoA(4-) + proton + Nicotinamide adenine dinucleotide - reduced ⇌ (S)-3-Hydroxyhexadecanoyl-CoA + Nicotinamide adenine dinucleotide  (cytosol)
   Genes: (unknown gene and (BD95_RS17995 or BD95_RS26685)) or (BD95_RS26685 or BD95_RS17995)

126. 3-hydroxyacyl-CoA dehydratase (3-hydroxyhexadecanoyl-CoA), EC 4.2.1.17
   (S)-3-Hydroxyhexadecanoyl-CoA ⇌ Water + trans-Hexadec-2-enoyl-CoA  (cytosol)
   Genes: BD95_RS26685 or BD95_RS17995

127. 3-hydroxyadipyl-CoA dehydrogenase (NADH), EC 1.1.1.35
   (3S)-3-Hydroxyadipyl-CoA + Nicotinamide adenine dinucleotide → proton + Nicotinamide adenine dinucleotide - reduced + 3-Oxoadipyl-CoA  (cytosol)
   Genes: (unknown gene and (BD95_RS26685 or BD95_RS17995)) or (BD95_RS17995 or BD95_RS26685)

128. Palmitoyl Coenzyme A Hydrolase
   docosanoylcoa + Water ⇌ Coenzyme A + Behenic acid + proton  (cytosol)
   Genes: BD95_RS16935 or BD95_RS03940

129. Palmitoyl Coenzyme A Hydrolase, EC 3.1.2.2
   Water + tetracosanoyl-CoA (n-C24:0CoA) ⇌ Coenzyme A + proton + lignocerate  (cytosol)
   Genes: BD95_RS16935 or BD95_RS03940

130. RE3237
   Water + nervonyl coenzyme A ⇌ Coenzyme A + proton + nervonate  (cytosol)
   Genes: BD95_RS16935 or BD95_RS03940

131. RE3238
   11-cis-eicosenoyl-CoA + Water ⇌ Eicosenoic acid + Coenzyme A + proton  (cytosol)
   Genes: BD95_RS16935 or BD95_RS03940

132. RE3239
   cis-13-docosenoyl-CoA + Water ⇌ Coenzyme A + docosenoic acid (C22:1) + proton  (cytosol)
   Genes: BD95_RS16935 or BD95_RS03940

Subsystem: Fatty acid synthesis